Helicobacter pylori 26695 (SystemsBioinformatics/cbmpy): genome-scale metabolic model of Helicobacter pylori 26695
File BIGG2_iIT341.xml in the GitHub repository SystemsBioinformatics/cbmpy.
This is a metabolism model of Helicobacter pylori 26695 in SBML format.
Redistribution and use of any part of this model from BiGG Models knowledgebase, with or without modification, are permitted provided that the following conditions are met: Redistributions of this SBML file must retain the above copyright notice, this list of conditions and the following disclaimer. Redistributions in a different form must reproduce the above copyright notice, this list of conditions and the following disclaimer in the documentation and/or other materials provided with the distribution. This model is distributed in the hope that it will be useful, but WITHOUT ANY WARRANTY; without even the implied warranty of MERCHANTABILITY or FITNESS FOR A PARTICULAR PURPOSE.
Redistributions of this SBML file must retain the above copyright notice, this list of conditions and the following disclaimer.
Redistributions in a different form must reproduce the above copyright notice, this list of conditions and the following disclaimer in the documentation and/or other materials provided with the distribution.
For specific licensing terms about this particular model and regulations of commercial use, see this model in BiGG Models knowledgebase.

The model has 554 reactions, 485 metabolites and 339 genes. Metabolites by compartment: cytosol 411, extracellular space 74.

Subsystems (reactions, genes):
- Exchange and demand reactions: 77, 0
- Transport: 68, 29
- Others: 36, 24
- Nucleotide Interconversion: 17, 9
- LPS Biosynthesis: 14, 13
- IMP Synthesis: 13, 3
- Glycerolipid Synthesis: 13, 9
- Fatty Acid Synthesis: 12, 11
- Pantothenate and CoA Biosynthesis: 11, 6
- Folate Biosynthesis: 11, 8
- Heme biosynthesis: 11, 11
- Glycolysis: 11, 15
- TCA cycle: 10, 14
- Riboflavin Metabolism: 10, 7
- Peptidoglycan Biosynthesis: 10, 8
- Respiratory chain: 10, 39
- UTP/CTP de novo Synthesis: 9, 11
- Pentose-Phosphate-Pathway: 9, 6
- Transport, ABC system: 9, 4
- Methionine Metabolism: 8, 3
- Menaquinone Biosynthesis: 8, 1
- Isoprenoid Biosynthesis: 8, 6
- Nicotinate Biosynthesis: 7, 5
- Chorismate Biosynthesis: 7, 7
- Aminosugar Metabolism: 7, 5
- Spermidine Biosynthesis: 6, 3
- LPS Biosynthesis - adphep: 6, 4
- Biotin Biosynthesis: 6, 5
- Lysine Biosynthesis: 6, 6
- Glyoxylate Biosynthesis: 6, 4
- Fucose Biosynthesis: 6, 5
- Tryptophan Biosynthesis: 5, 5
- Urea Cycle: 5, 7
- Methionine Salvage Pathway: 5, 1
- THF Metabolism: 5, 2
- Ser, Gly Biosynthesis: 5, 5
- Tyr, Phe, Trp Biosynthesis: 5, 3
- Amino Acid Degradation: 5, 3
- Aspartate Metabolism: 4, 4
- GTP de novo Synthesis: 4, 4
- Salvage pathway of GTP: 4, 2
- Thiamin Biosynthesis: 4, 4
- Lysine/ Threonine Biosynthesis: 4, 4
- Purine metabolism: 3, 0
- ATP de novo Synthesis: 3, 3
- Salvage pathway of ATP: 3, 2
- Alanine Metabolism: 3, 3
- ROS Detoxification: 3, 3
- dTTP Biosynthesis: 3, 3
- Glutamate Metabolism: 3, 2
- Ubiquinone Biosynthesis: 3, 3
- LPS Biosynthesis - cmpkdo: 3, 2
- Glutamate Biosynthesis: 3, 1
- Asparagine Metabolism: 2, 1
- Entner-Doudouroff Pathway: 2, 2
- Proline Biosynthesis: 2, 1
- dGTP Biosynthesis: 2, 3
- dUTP Biosynthesis: 2, 3
- dCTP Biosynthesis: 2, 3
- dATP Biosynthesis: 2, 3
- Salvage pathway of XTP: 2, 2
- Glyoxylate Metabolism: 1, 1
- Chorismate Metabolism: 1, 2
- Reactions with no subsystem: 1, 0
- Phenylalanine biosynthesis: 1, 1
- Gln Biosynthesis: 1, 1
- Val Metabolism: 1, 1
- Ile Metabolism: 1, 1
- Peroxynitrite: 1, 0
- Nitrite Metabolism: 1, 1
- Serine Metabolism: 1, 1
- Tyrosine Biosynthesis: 1, 1

Biomass reaction BiomassHP published: 0.05 5-Methyltetrahydrofolate + 5e-05 Acetyl-CoA + 0.488 L-Alanine + 0.001 AMP + 0.281 L-Arginine + 0.229 L-Asparagine + 0.229 L-Aspartate + 45.7318 ATP + 6e-06 Biotin + 0.027907 Cardiolipin (Hpylori) + 6e-06 Coenzyme A + 0.126 CTP + 0.087 L-Cysteine + 0.0247 DATP + 0.0254 DCTP + 0.0254 DGTP + 0.0247 DTTP + 1e-05 Flavin adenine dinucleotide oxidized + 0.25 L-Glutamine + 0.25 L-Glutamate + 0.582 Glycine + 0.203 GTP + 45.5608 H2O + 0.09 L-Histidine + 0.276 L-Isoleucine + 0.428 L-Leucine + 0.0084 Lipopolysacharide Hp specific + 0.326 L-Lysine + 0.146 L-Methionine + 6e-06 Menaquinone 6 + 0.00215 Nicotinamide adenine dinucleotide + 5e-05 Nicotinamide adenine dinucleotide - reduced + 0.00013 Nicotinamide adenine dinucleotide phosphate + 0.0004 Nicotinamide adenine dinucleotide phosphate - reduced + 0.074894 Phosphatidylethanolamine Hp specific + 0.0276 Peptidoglycan subunit of Escherichia coli + 0.016354 Phosphatidylglycerol Hp specific + 0.176 L-Phenylalanine + 6e-06 Protoheme + 0.21 L-Proline + 0.003374 Phosphatidylserine Hp specific + 0.035 Putrescine + 0.205 L-Serine + 0.007 Spermidine + 3e-06 Succinyl-CoA + 6e-06 Thiamin + 0.241 L-Threonine + 0.054 L-Tryptophan + 0.131 L-Tyrosine + 0.003 UDPglucose + 0.136 UTP + 0.402 L-Valine => 45.5608 ADP + 45.5608 H+ + 45.5628 Phosphate + 0.7302 Diphosphate